AGORA 1.03 Streptococcus salivarius JIM8777: Citric acid cycle
Organism: Streptococcus salivarius JIM8777
9 reactions and 5 genes.

1. Aconitase (ACONT), EC 4.2.1.3
   Citrate <-> Isocitrate  (cytosol)
   Genes: 347253.5.peg.713

2. aconitase (half-reaction B, Isocitrate hydro-lyase) (ACONTb), EC 4.2.1.3
   cis-Aconitate + H2O <-> Isocitrate  (cytosol)
   Genes: unknown gene and g.26457.CDS.770

3. Isocitrate Dehydrogenase (NADP) (ICDHy)
   Isocitrate + NADP+ -> 2-Oxoglutarate + CO2 + NADPH  (cytosol)
   Genes: 347253.5.peg.715

4. aconitase (half-reaction A, Citrate hydro-lyase) (ACONTa), EC 4.2.1.3
   Citrate <-> cis-Aconitate + H2O  (cytosol)
   Genes: g.26457.CDS.770 and unknown gene

5. fumarate reductase (FRD2)
   Fumarate + Menaquinol 8 -> Menaquinone 8 + Succinate  (cytosol)

6. fumarate reductase (FRD3), EC 1.3.99.1
   2-Demethylmenaquinol 8 + Fumarate -> 2-Demethylmenaquinone 8 + Succinate  (cytosol)

7. fumarate reductase (FRD7)
   Fumarate + Ubiquinol-8 -> Ubiquinone-8 + Succinate  (cytosol)

8. Oxaloacetate synthase, reversible (OAASr)
   Citrate + CoA + H+ <-> Acetyl-CoA + H2O + Oxaloacetate  (cytosol)
   Genes: 347253.5.peg.714

9. ITP oxaloacetate carboxy lyase adding ITP phosphoenolpyruvate forming, irreversible (OAACLi)
   ITP(3-) + Oxaloacetate -> CO2 + IDP(3-) + Phosphoenolpyruvate  (cytosol)
   Genes: g.26457.CDS.1183